One subsystem of Path2Models BMID000000140324, a genome-scale metabolic model of Thermoproteus uzoniensis (strain 768-20): 8 reactions and 6 genes.
The model assigns no subsystems; reactions are grouped by the KEGG pathway of their KEGG reaction, so a group may be only a fragment of its pathway. Arrows are two-way because the pipeline did not curate directions.

1. O3-acetyl-L-serine:hydrogen-sulfide 2-amino-2-carboxyethyltransferase, EC 2.5.1.47, 2.5.1.49, 2.5.1.65, 4.2.99.8
   acetate + L-cysteine zwitterion ⇌ O-acetyl-L-serine zwitterion + hydrogen sulfide  (intracellular)
   Genes: TUZN_RS05575

2. adenosine 3',5'-bisphosphate,sulfite:oxidized-thioredoxin oxidoreductase (3'-phosphoadenosine-5'-phosphosulfate -forming), EC 1.8.4.8
   H(+) + thioredoxin disulfide + adenosine 3',5'-bisphosphate + HSO(3)(-) ⇌ thioredoxin + 3'-phosphoadenosine-5'-phosphosulfate  (intracellular)
   Genes: TUZN_RS03160

3. ATP:adenylylsulfate 3'-phosphotransferase, EC 2.7.1.25
   H(+) + 3'-phosphoadenosine-5'-phosphosulfate + ADP ⇌ adenosine 5'-phosphosulfate + ATP  (intracellular)
   Genes: cysC

4. ATP:sulfate adenylyltransferase, EC 2.7.7.4
   H(+) + ATP + sulfate ⇌ diphosphate(3-) + adenosine 5'-phosphosulfate  (intracellular)
   Genes: sat

5. AMP,sulfite:acceptor oxidoreductase (adenosine-5'-phosphosulfate-forming), EC 1.8.99.2
   H(+) + AMP + HSO(3)(-) + FAD ⇌ adenosine 5'-phosphosulfate + FADH2  (intracellular)
   Genes: aprB or aprA

6. 3'-Phospho-5'-adenylyl sulfate 3'-phosphohydrolase, EC 3.1.3.7
   H2O + 3'-phosphoadenosine-5'-phosphosulfate ⇌ adenosine 5'-phosphosulfate + phosphate  (intracellular)
   Genes: cysC

7. ADP:sulfate adenylyltransferase, EC 2.7.7.5
   H(+) + sulfate + ADP ⇌ adenosine 5'-phosphosulfate + phosphate  (intracellular)
   Genes: sat

8. Adenylylsulfate sulfohydrolase, EC 3.6.2.1
   H2O + adenosine 5'-phosphosulfate ⇌ 2 H(+) + AMP + sulfate  (intracellular)
   Genes: sat

Genes: sat, cysC, TUZN_RS05575, TUZN_RS03160, aprB, aprA

Subsystem: Sulfur metabolism